# Amino sugar and nucleotide sugar metabolism - Lactobacillus delbrueckii subsp. bulgaricus ATCC 11842
KEGG pathway ldb00520
Organism: Lactobacillus delbrueckii subsp. bulgaricus ATCC 11842 (Prokaryotes > Bacteria > Bacilli > Lactobacillus)
Projected from a reference pathway through KEGG orthologs, so not all of it need apply to this organism.
Class: Metabolism > Glycan biosynthesis and metabolism

[UDP-MurNAc biosynthesis, Fru-6P => UDP-MurNAc (module M00995, complete in this genome)]
Step 1: D-Fructose 6-phosphate => D-Glucosamine 6-phosphate. L-Glutamine + D-Fructose 6-phosphate <=> L-Glutamate + D-Glucosamine 6-phosphate (R00768, EC 2.6.1.16). Catalysed by glutamine---fructose-6-phosphate transaminase (isomerizing): glmS (Ldb0494).
Step 2: D-Glucosamine 6-phosphate <=> alpha-D-Glucosamine 1-phosphate. alpha-D-Glucosamine 1-phosphate <=> D-Glucosamine 6-phosphate (R02060, EC 5.4.2.10). Catalysed by phosphoglucosamine mutase: manB (Ldb0654).
Step 3: alpha-D-Glucosamine 1-phosphate => N-Acetyl-alpha-D-glucosamine 1-phosphate. Acetyl-CoA + alpha-D-Glucosamine 1-phosphate <=> CoA + N-Acetyl-alpha-D-glucosamine 1-phosphate (R05332, EC 2.3.1.157). Catalysed by bifunctional UDP-N-acetylglucosamine pyrophosphorylase / glucosamine-1-phosphate N-acetyltransferase: gcaD (Ldb0348).
Step 4: N-Acetyl-alpha-D-glucosamine 1-phosphate => UDP-N-acetyl-alpha-D-glucosamine. UTP + N-Acetyl-alpha-D-glucosamine 1-phosphate <=> Diphosphate + UDP-N-acetyl-alpha-D-glucosamine (R00416, EC 2.7.7.23). Catalysed by bifunctional UDP-N-acetylglucosamine pyrophosphorylase / glucosamine-1-phosphate N-acetyltransferase: gcaD.
Step 5: UDP-N-acetyl-alpha-D-glucosamine => UDP-N-acetyl-3-(1-carboxyvinyl)-D-glucosamine. Phosphoenolpyruvate + UDP-N-acetyl-alpha-D-glucosamine <=> UDP-N-acetyl-3-(1-carboxyvinyl)-D-glucosamine + Orthophosphate (R00660, EC 2.5.1.7). Catalysed by UDP-N-acetylglucosamine 1-carboxyvinyltransferase: murA (Ldb0355).
Step 6: UDP-N-acetyl-3-(1-carboxyvinyl)-D-glucosamine => UDP-N-acetylmuramate. UDP-N-acetylmuramate + NAD+ <=> UDP-N-acetyl-3-(1-carboxyvinyl)-D-glucosamine + NADH + H+ (R03191, EC 1.3.1.98). Catalysed by UDP-N-acetylmuramate dehydrogenase: murB (Ldb0646). Alternatively: UDP-N-acetylmuramate + NADP+ <=> UDP-N-acetyl-3-(1-carboxyvinyl)-D-glucosamine + NADPH + H+ (R03192, EC 1.3.1.98). Catalysed by UDP-N-acetylmuramate dehydrogenase: murB.

[UDP-Glc biosynthesis, Glc => UDP-Glc (module M00549, complete in this genome)]
Step 1: alpha-D-Glucose => alpha-D-Glucose 6-phosphate. ATP + alpha-D-Glucose <=> ADP + alpha-D-Glucose 6-phosphate (R01786, EC 2.7.1.2). Catalysed by glucokinase: glcK (Ldb0119).
Step 2: alpha-D-Glucose 6-phosphate <=> D-Glucose 1-phosphate. D-Glucose 1-phosphate <=> alpha-D-Glucose 6-phosphate (R00959, EC 5.4.2.2). Catalysed by phosphoglucomutase: pgm (Ldb1773).
Step 3: D-Glucose 1-phosphate <=> UDP-glucose. UTP + D-Glucose 1-phosphate <=> Diphosphate + UDP-glucose (R00289, EC 2.7.7.9). Catalysed by UTP--glucose-1-phosphate uridylyltransferase: galU (Ldb0558).

[UDP-Galf biosynthesis, UDP-Glc => UDP-Galf (module M01004, complete in this genome)]
Step 1: UDP-glucose <=> UDP-alpha-D-galactose (R00291, EC 5.1.3.2). Catalysed by UDP-glucose 4-epimerase: galE (Ldb1792).
Step 2: UDP-alpha-D-galactose <=> UDP-alpha-D-galactofuranose (R00505, EC 5.4.99.9). Catalysed by UDP-galactopyranose mutase: glf1 (Ldb1949), glf2 (Ldb2002).

[Further reactions]
- D-Fructose 6-phosphate <=> D-Mannose 6-phosphate. D-Mannose 6-phosphate <=> D-Fructose 6-phosphate (R00772, EC 5.3.1.8). Catalysed by mannose-6-phosphate isomerase: pmi (Ldb0059).
- D-Glucosamine 6-phosphate => D-Fructose 6-phosphate. D-Glucosamine 6-phosphate + H2O <=> D-Fructose 6-phosphate + Ammonia (R00765, EC 3.5.99.6). Catalysed by glucosamine-6-phosphate deaminase: nagB (Ldb2190).
- UDP-N-acetyl-alpha-D-glucosamine <=> UDP-N-acetyl-D-mannosamine (R00420, EC 5.1.3.14). Catalysed by UDP-N-acetylglucosamine 2-epimerase (non-hydrolysing): Ldb0553.
- N-Acetyl-D-glucosamine 6-phosphate => D-Glucosamine 6-phosphate. N-Acetyl-D-glucosamine 6-phosphate + H2O <=> D-Glucosamine 6-phosphate + Acetate (R02059, EC 3.5.1.25). Catalysed by N-acetylglucosamine-6-phosphate deacetylase: nagA (Ldb0197).
- N-Acetyl-D-glucosamine => N-Acetyl-D-glucosamine 6-phosphate. Protein N(pi)-phospho-L-histidine + N-Acetyl-D-glucosamine <=> Protein histidine + N-Acetyl-D-glucosamine 6-phosphate (R05199, EC 2.7.1.193). Catalysed by sugar PTS system EIIA component: Ldb2065, Ldb1823.
- N-Acetylmuramate => N-Acetylmuramic acid 6-phosphate. N-Acetylmuramate + Protein N(pi)-phospho-L-histidine <=> N-Acetylmuramic acid 6-phosphate + Protein histidine (R08559, EC 2.7.1.192). Catalysed by sugar PTS system EIIA component: Ldb2065, Ldb1823.
- alpha-D-Glucose 6-phosphate <=> beta-D-Fructose 6-phosphate (R02740, EC 5.3.1.9). Catalysed by glucose-6-phosphate isomerase: pgi (Ldb0692).
- alpha-D-Glucose 6-phosphate <=> D-Fructose 6-phosphate (R13199, EC 5.3.1.9). Catalysed by glucose-6-phosphate isomerase: pgi.
- UDP-L-arabinose <=> UDP-L-arabinofuranose (R09009, EC 5.4.99.9). Catalysed by UDP-galactopyranose mutase: glf1, glf2.
- D-Mannose => D-Mannose 6-phosphate. Protein N(pi)-phospho-L-histidine + D-Mannose <=> Protein histidine + D-Mannose 6-phosphate (R02630, EC 2.7.1.191). Catalysed by mannose PTS system EIIAB component: Ldb1801; mannose PTS system EIIC component: Ldb1800; mannose PTS system EIID component: Ldb1799.
- D-Glucose => alpha-D-Glucose 6-phosphate. Protein N(pi)-phospho-L-histidine + D-Glucose <=> Protein histidine + alpha-D-Glucose 6-phosphate (R02738, EC 2.7.1.199). Catalysed by sugar PTS system EIIA component: Ldb2065, Ldb1823.

[Modules complete in this genome]
- UDP-Glc biosynthesis, Glc => UDP-Glc (M00549)
- UDP-GlcNAc biosynthesis, prokaryotes, Fru-6P => UDP-GlcNAc (M00909)
- UDP-MurNAc biosynthesis, Fru-6P => UDP-MurNAc (M00995)
- UDP-Galf biosynthesis, UDP-Glc => UDP-Galf (M01004)
